Path2Models BMID000000141666: Reactions with no subsystem (part 1 of 5)
Organism: Acetobacter pasteurianus IFO 3283-01-42C
731 reactions and 722 genes.

1. R05062, EC 1.1.2.8, 1.1.99.8
   prop-2-ynal + pyrroloquinoline quinol(3-) <=> prop-2-yn-1-ol + pyrroloquinoline quinone  (intracellular)
   Genes: APA42C_00870 or APA42C_22100

2. Cystathionine L-homocysteine-lyase (deaminating), EC 4.4.1.8
   H2O + cystathionine <=> homocysteine zwitterion + NH4(+) + pyruvate  (intracellular)
   Genes: APA42C_11930

3. MNXR21397_i, EC 6.3.1.-
   H(+) + diphosphate(3-) + N-acetylmuramoyl-L-alanyl-D-isoglutaminyl-N-(β-D-asparaginyl)-L-lysyl-D-alanyl-D-alanine-diphosphoundecaprenyl-N-acetylglucosamine + AMP <=> N-acetylmuramoyl-L-alanyl-D-isoglutaminyl-N-(β-D-asparatyl)-L-lysyl-D-alanyl-D-alanine-diphosphoundecaprenyl-N-acetylglucosamine + NH4(+) + ATP  (intracellular)
   Genes: MetaCyc_GI0T_1738_MONOMER

4. D-Amino-acid:oxygen oxidoreductase (deaminating), EC 1.4.3.2, 1.4.3.3
   H2O + dioxygen + a D-amino acid <=> NH4(+) + hydrogen peroxide + a 2-oxocarboxylate  (intracellular)
   Genes: MetaCyc_GI0T_497_MONOMER

5. 2-oxo-acid carboxy-lyase (aldehyde-forming), EC 4.1.1.1
   H(+) + a 2-oxocarboxylate <=> CO(2) + aldehyde  (intracellular)
   Genes: MetaCyc_GI0T_2353_MONOMER

6. aldehyde:NADP+ oxidoreductase, EC 1.2.1.4, 1.2.1.5
   H2O + aldehyde + NADP(+) <=> 2 H(+) + NADPH + fatty acid anion  (intracellular)
   Genes: MetaCyc_GI0T_2899_MONOMER or MetaCyc_GI0T_2744_MONOMER or MetaCyc_GI0T_24_MONOMER or MetaCyc_GI0T_464_MONOMER or MetaCyc_GI0T_466_MONOMER or MetaCyc_GI0T_467_MONOMER or MetaCyc_GI0T_581_MONOMER or MetaCyc_GI0T_815_MONOMER or MetaCyc_GI0T_1028_MONOMER or MetaCyc_GI0T_1029_MONOMER or MetaCyc_GI0T_1030_MONOMER or MetaCyc_GI0T_1317_MONOMER or MetaCyc_GI0T_1394_MONOMER or MetaCyc_GI0T_2045_MONOMER or MetaCyc_GI0T_2056_MONOMER or MetaCyc_GI0T_2213_MONOMER or MetaCyc_GI0T_2244_MONOMER or MetaCyc_GI0T_2381_MONOMER

7. N-Acyl-D-glutamate amidohydrolase, EC 3.5.1.82
   H2O + N-acyl-D-glutamates(2-) <=> D-glutamate + fatty acid anion  (intracellular)
   Genes: MetaCyc_GI0T_1388_MONOMER or MetaCyc_GI0T_1390_MONOMER

8. MNXR61815_i, EC 3.5.1.55
   H2O + N-long-chain-fatty-acyl-L-glutamate <=> fatty acid anion + L-glutamate  (intracellular)
   Genes: MetaCyc_GI0T_1388_MONOMER or MetaCyc_GI0T_1390_MONOMER

9. Monocarboxylic acid amide amidohydrolase, EC 3.5.1.4
   H2O + monocarboxylic acid amide <=> H(+) + NH4(+) + fatty acid anion  (intracellular)
   Genes: MetaCyc_GI0T_3016_MONOMER or MetaCyc_GI0T_1289_MONOMER or MetaCyc_GI0T_1402_MONOMER or MetaCyc_GI0T_2079_MONOMER or MetaCyc_GI0T_2202_MONOMER

10. MNXR24226_i
   H(+) + NH4(+) <=> NH4(+)  (intracellular)

11. ammonia monooxygenase, EC 1.14.99.39
   H2O + hydroxylamine + an oxidized electron acceptor <=> NH4(+) + AH2 + dioxygen  (intracellular)

12. succinate:acceptor oxidoreductase, EC 1.3.99.1
   AH2 + fumarate(2-) <=> succinate(2-) + an oxidized electron acceptor  (intracellular)
   Genes: APA42C_00310 or APA42C_00320 or APA42C_00330 or APA42C_00340 or MetaCyc_GI0T_31_MONOMER

13. donor:hydrogen-peroxide oxidoreductase, EC 1.11.1.16, 1.11.1.21, 1.11.1.7
   2 H2O + an oxidized electron acceptor <=> hydrogen peroxide + AH2  (intracellular)
   Genes: MetaCyc_GI0T_1320_MONOMER

14. MNXR62678_i, EC 1.3.99.-
   3-oxo-23,24-bisnorchol-4-en-22-oyl-CoA + an oxidized electron acceptor <=> 3-oxo-23,24-bisnorchol-4,17(20)-dien-22-oyl-CoA + AH2  (intracellular)
   Genes: MetaCyc_GI0T_571_MONOMER

15. MNXR22339_i, EC 4.2.1.-
   3-oxo-23,24-bisnorchol-4,17(20)-dien-22-oyl-CoA + H2O <=> 3-oxo-23,24-bisnorchol-4-en-17-ol-22-oyl-CoA  (intracellular)

16. MNXR62679_i, EC 2.3.1.-
   androstenedione + propanoyl-CoA <=> 3-oxo-23,24-bisnorchol-4-en-17-ol-22-oyl-CoA  (intracellular)

17. MNXR57578_i, EC 4.1.99.19
   2 H(+) + 2-iminoacetate + 5'-deoxyadenosine + L-methionine zwitterion + 4-methylphenol + an oxidized electron acceptor <=> S-adenosyl-L-methionine + AH2 + L-tyrosine zwitterion  (intracellular)

18. MNXR62673_i, EC 1.3.99.-
   3-oxochol-4-en-24-oyl-CoA + an oxidized electron acceptor <=> 3-oxochol-4,22-dien-24-oyl-CoA + AH2  (intracellular)

19. MNXR22323_i, EC 4.2.1.-
   3-oxochol-4,22-dien-24-oyl-CoA + H2O <=> 22-hydroxy-3-oxochol-4-en-24-oyl-CoA  (intracellular)

20. MNXR22324_i, EC 1.1.1.35
   H(+) + NADH(2-) + 3,22-dioxochol-4-en-24-oyl-CoA <=> NAD(+) + 22-hydroxy-3-oxochol-4-en-24-oyl-CoA  (intracellular)

21. pyruvate:NAD+ 2-oxidoreductase (CoA-acetylating), EC 1.2.1.-, 1.2.1.51, 1.2.4.1, 1.8.1.4, 2.3.1.12
   CoA + pyruvate + NAD(+) <=> NADH(2-) + CO(2) + acetyl-CoA(4-)  (intracellular)
   Genes: APA42C_05940 or APA42C_05950 or APA42C_05960 or APA42C_07680 or APA42C_12150 or APA42C_12160 or APA42C_12170 or APA42C_12180 or MetaCyc_GI0T_1219_MONOMER

22. Acetyl-CoA:carbon-dioxide ligase (ADP-forming), EC 6.4.1.2
   acetyl-CoA(4-) + Carboxybiotin-carboxyl-carrier protein <=> malonyl-CoA(5-) + Holo-[carboxylase]  (intracellular)
   Genes: APA42C_07900 or APA42C_20730 or APA42C_25200 or APA42C_25210 or APA42C_26080

23. biotin-carboxyl-carrier-protein:carbon-dioxide ligase (ADP-forming), EC 6.3.4.14
   ATP + bicarbonate + Holo-[carboxylase] <=> Carboxybiotin-carboxyl-carrier protein + ADP + phosphate  (intracellular)
   Genes: APA42C_20730 or APA42C_25210 or APA42C_07900 or APA42C_25200 or APA42C_26080

24. MNXR22325_i, EC 2.3.1.16
   CoA + 3,22-dioxochol-4-en-24-oyl-CoA <=> acetyl-CoA(4-) + 3-oxo-23,24-bisnorchol-4-en-22-oyl-CoA  (intracellular)

25. MNXR61995_i, EC 2.3.1.16
   CoA + 3-oxo-fatty acyl-CoA(4-) <=> acetyl-CoA(4-) + a 2,3,4-saturated fatty acyl CoA  (intracellular)

26. MNXR61857_i, EC 1.3.8.-
   an oxidized electron-transfer flavoprotein + a 2,3,4-saturated fatty acyl CoA <=> a reduced electron-transfer flavoprotein + a trans-2-enoyl-CoA  (intracellular)
   Genes: MetaCyc_GI0T_571_MONOMER or MetaCyc_GI0T_1405_MONOMER or MetaCyc_GI0T_1420_MONOMER or MetaCyc_GI0T_1421_MONOMER or MetaCyc_GI0T_1555_MONOMER or MetaCyc_GI0T_2211_MONOMER

27. MNXR62076_i, EC 1.3.8.-
   an oxidized electron-transfer flavoprotein + propanoyl-CoA <=> a reduced electron-transfer flavoprotein + acryloyl-CoA(4-)  (intracellular)

28. MNXR20180_i, EC 1.3.8.1
   crotonoyl-CoA(4-) + a reduced electron-transfer flavoprotein <=> an oxidized electron-transfer flavoprotein + butanoyl-CoA  (intracellular)

29. MNXR63112_i, EC 1.3.8.7
   an oxidized electron-transfer flavoprotein + decanoyl-CoA <=> a reduced electron-transfer flavoprotein + trans-dec-2-enoyl-CoA  (intracellular)
   Genes: MetaCyc_GI0T_571_MONOMER or MetaCyc_GI0T_1405_MONOMER or MetaCyc_GI0T_1420_MONOMER or MetaCyc_GI0T_1421_MONOMER or MetaCyc_GI0T_1555_MONOMER or MetaCyc_GI0T_2211_MONOMER

30. MNXR62459_i, EC 1.3.8.7
   an oxidized electron-transfer flavoprotein + a medium-chain 2,3,4-saturated fatty acyl CoA <=> a reduced electron-transfer flavoprotein + a medium-chain trans-2,3-dehydroacyl-CoA  (intracellular)
   Genes: MetaCyc_GI0T_571_MONOMER or MetaCyc_GI0T_1405_MONOMER or MetaCyc_GI0T_1420_MONOMER or MetaCyc_GI0T_1421_MONOMER or MetaCyc_GI0T_1555_MONOMER or MetaCyc_GI0T_2211_MONOMER

31. MNXR24757_i, EC 1.5.8.3
   H2O + an oxidized electron-transfer flavoprotein + sarcosine <=> a reduced electron-transfer flavoprotein + glycine + formaldehyde  (intracellular)

32. MNXR61470_i, EC 1.5.5.1
   a reduced electron-transfer flavoprotein + L-glutamine residue <=> an ubiquinol + an oxidized electron-transfer flavoprotein  (intracellular)
   Genes: MetaCyc_GI0T_2566_MONOMER

33. MNXR63912_i, EC 1.6.5.3, 1.6.5.9
   H(+) + NADH(2-) + L-glutamine residue <=> an ubiquinol + NAD(+)  (intracellular)
   Genes: MetaCyc_GI0T_599_MONOMER or MetaCyc_GI0T_1637_MONOMER or MetaCyc_GI0T_1639_MONOMER or MetaCyc_GI0T_1640_MONOMER or MetaCyc_GI0T_1642_MONOMER or MetaCyc_GI0T_1644_MONOMER or MetaCyc_GI0T_2055_MONOMER

34. MNXR63948_i, EC 1.3.5.2, 1.3.99.11
   (S)-dihydroorotate + L-glutamine residue <=> an ubiquinol + orotate  (intracellular)
   Genes: MetaCyc_GI0T_252_MONOMER or MetaCyc_GI0T_1474_MONOMER

35. MNXR63984_i
   H(+) + an ubiquinol + (S)-1-pyrroline-5-carboxylate <=> L-proline + L-glutamine residue  (intracellular)
   Genes: MetaCyc_GI0T_705_MONOMER

36. MNXR62045_i, EC 1.6.5.3
   5 H(+) + NADH(2-) + L-glutamine residue <=> 4 H(+) + an ubiquinol + NAD(+)  (intracellular)
   Genes: MetaCyc_GI0T_599_MONOMER or MetaCyc_GI0T_781_MONOMER or MetaCyc_GI0T_1637_MONOMER or MetaCyc_GI0T_1639_MONOMER or MetaCyc_GI0T_1640_MONOMER or MetaCyc_GI0T_1642_MONOMER or MetaCyc_GI0T_1644_MONOMER or MetaCyc_GI0T_2055_MONOMER

37. MNXR62587_i, EC 1.10.3.10, 1.10.3.11
   5 H(+) + 2 H2O + 2 L-glutamine residue <=> 5 H(+) + 2 an ubiquinol + dioxygen  (intracellular)
   Genes: MetaCyc_GI0T_1540_MONOMER or MetaCyc_GI0T_1541_MONOMER or MetaCyc_GI0T_2151_MONOMER or MetaCyc_GI0T_2152_MONOMER

38. MNXR63906_i, EC 1.10.3.-
   4 H(+) + 2 H2O + 2 L-glutamine residue <=> 4 H(+) + 2 an ubiquinol + dioxygen  (intracellular)
   Genes: MetaCyc_GI0T_1540_MONOMER or MetaCyc_GI0T_1541_MONOMER or MetaCyc_GI0T_2151_MONOMER or MetaCyc_GI0T_2152_MONOMER

39. MNXR61449_i, EC 1.10.2.2
   2 a reduced c-type cytochrome + L-glutamine residue <=> an ubiquinol + 2 ferricytochrome c  (intracellular)
   Genes: MetaCyc_GI0T_807_MONOMER or MetaCyc_GI0T_808_MONOMER or MetaCyc_GI0T_1861_MONOMER or MetaCyc_GI0T_1862_MONOMER or MetaCyc_GI0T_1863_MONOMER

40. MNXR64189_i, EC 1.3.5.1
   succinate(2-) + L-glutamine residue <=> an ubiquinol + fumarate(2-)  (intracellular)
   Genes: MetaCyc_GI0T_31_MONOMER or MetaCyc_GI0T_32_MONOMER or MetaCyc_GI0T_33_MONOMER or MetaCyc_GI0T_34_MONOMER

41. MNXR62394_i, EC 1.2.5.1
   H2O + pyruvate + L-glutamine residue <=> CO(2) + an ubiquinol + acetate  (intracellular)
   Genes: MetaCyc_GI0T_1219_MONOMER

42. MNXR62271_i, EC 1.1.5.5
   ethanol + L-glutamine residue <=> an ubiquinol + acetaldehyde  (intracellular)
   Genes: MetaCyc_GI0T_2896_MONOMER or MetaCyc_GI0T_2743_MONOMER or MetaCyc_GI0T_25_MONOMER or MetaCyc_GI0T_86_MONOMER or MetaCyc_GI0T_87_MONOMER or MetaCyc_GI0T_325_MONOMER or MetaCyc_GI0T_465_MONOMER or MetaCyc_GI0T_707_MONOMER or MetaCyc_GI0T_859_MONOMER or MetaCyc_GI0T_1272_MONOMER or MetaCyc_GI0T_1392_MONOMER or MetaCyc_GI0T_1564_MONOMER or MetaCyc_GI0T_2214_MONOMER or MetaCyc_GI0T_2326_MONOMER or MetaCyc_GI0T_2488_MONOMER

43. MNXR63907_i, EC 1.10.3.10
   8 H(+) + 2 H2O + 2 L-glutamine residue <=> 8 H(+) + 2 an ubiquinol + dioxygen  (intracellular)
   Genes: MetaCyc_GI0T_90_MONOMER or MetaCyc_GI0T_91_MONOMER or MetaCyc_GI0T_92_MONOMER or MetaCyc_GI0T_93_MONOMER

44. MNXR61961_i, EC 1.1.5.2
   beta-D-glucose + L-glutamine residue <=> an ubiquinol + D-glucono-1,5-lactone  (intracellular)

45. MNXR63900_i, EC 1.1.5.3
   L-glutamine residue + sn-glycerol 3-phosphate(2-) <=> an ubiquinol + glycerone phosphate  (intracellular)
   Genes: MetaCyc_GI0T_449_MONOMER or MetaCyc_GI0T_1259_MONOMER

46. MNXR55516_i, EC 1.1.5.3, 1.1.99.5
   Ubiquinone-8 + sn-glycerol 3-phosphate(2-) <=> ubiquinol-8 + glycerone phosphate  (intracellular)
   Genes: MetaCyc_GI0T_449_MONOMER or MetaCyc_GI0T_1259_MONOMER

47. MNXR49865_i, EC 1.1.5.3
   glycerone phosphate + an electron-transfer-related quinol <=> an electron-transfer-related quinone + sn-glycerol 3-phosphate(2-)  (intracellular)
   Genes: MetaCyc_GI0T_449_MONOMER or MetaCyc_GI0T_1259_MONOMER

48. MNXR49238_i, EC 1.4.5.-
   NH4(+) + pyruvate + an electron-transfer-related quinol <=> D-alanine zwitterion + H2O + an electron-transfer-related quinone  (intracellular)

49. MNXR62325_i, EC 1.4.5.1
   H2O + an electron-transfer-related quinone + a D-amino acid <=> NH4(+) + a 2-oxocarboxylate + an electron-transfer-related quinol  (intracellular)
   Genes: MetaCyc_GI0T_623_MONOMER or MetaCyc_GI0T_2503_MONOMER

50. D-amino-acid:(acceptor) oxidoreductase (deaminating), EC 1.4.99.1
   H2O + a D-amino acid + an oxidized electron acceptor <=> H(+) + NH4(+) + AH2 + a 2-oxocarboxylate  (intracellular)
   Genes: MetaCyc_GI0T_623_MONOMER or MetaCyc_GI0T_2503_MONOMER

51. MNXR62671_i, EC 1.3.99.-
   AH2 + 3-oxocholest-4,24-dien-26-oyl-CoA <=> 3-oxocholest-4-en-26-oyl-CoA + an oxidized electron acceptor  (intracellular)

52. MNXR62670_i, EC 6.2.1.3
   2 H(+) + 3-oxocholest-4-en-26-oate + CoA + ATP <=> diphosphate(3-) + AMP + 3-oxocholest-4-en-26-oyl-CoA  (intracellular)
   Genes: MetaCyc_GI0T_1606_MONOMER

53. MNXR14612_i, EC 2.7.7.48, 2.7.7.6
   diphosphate(3-) + RNA <=> RNA + ribonucleoside triphosphate  (intracellular)
   Genes: MetaCyc_GI0T_927_MONOMER or MetaCyc_GI0T_928_MONOMER or MetaCyc_GI0T_957_MONOMER

54. MNXR17217_i, EC 2.7.7.56, 2.7.7.8
   RNA + ribonucleoside diphosphate <=> RNA + phosphate  (intracellular)
   Genes: MetaCyc_GI0T_63_MONOMER or MetaCyc_GI0T_2439_MONOMER

55. MNXR61660_i, EC 3.1.27.1, 3.1.27.5
   RNA + H2O <=> a 3' phosphooligonucleotide + nucleoside 3'-phosphate  (intracellular)
   Genes: MetaCyc_GI0T_1518_MONOMER

56. ATP:nucleoside-diphosphate phosphotransferase, EC 2.7.4.6
   H(+) + ATP + ribonucleoside diphosphate <=> ribonucleoside triphosphate + ADP  (intracellular)
   Genes: MetaCyc_GI0T_1963_MONOMER

57. MNXR24126_i
   diphosphate(3-) + AMP + a tRNA 2-thiouridine34 + a [TusE sulfur carrier protein]-L-cysteine <=> a tRNA uridine34 + a [TusE sulfur carrier protein]-S-sulfanylcysteine + ATP  (intracellular)
   Genes: MetaCyc_GI0T_2604_MONOMER

58. MNXR55347_i, EC 6.2.1.3
   diphosphate(3-) + AMP + α-linolenoyl-CoA <=> CoA + ATP + alpha-linolenate  (intracellular)
   Genes: MetaCyc_GI0T_1606_MONOMER

59. MNXR63932_i, EC 2.7.7.41
   H(+) + a 1,2-diacylglycerol-3-phosphate + CTP(3-) <=> diphosphate(3-) + a CDP-2,3,4-saturated-diacylglycerol  (intracellular)
   Genes: MetaCyc_GI0T_653_MONOMER

60. MNXR20784_i, EC 6.3.4.5
   H(+) + canavaninosuccinate + diphosphate(3-) + AMP <=> O-ureidohomoserine + ATP + L-aspartate(1-)  (intracellular)
   Genes: MetaCyc_GI0T_1500_MONOMER

61. MNXR23556_i, EC 2.1.3.-
   carbamoyl phosphate(2-) + L-canaline <=> O-ureidohomoserine + phosphate  (intracellular)
   Genes: MetaCyc_GI0T_729_MONOMER

62. MNXR36924_i, EC 3.4.13.21
   an L-amino acid + L-aspartate(1-) <=> a dipetide with aspartate at N-terminal + H2O  (intracellular)
   Genes: MetaCyc_GI0T_1086_MONOMER

63. MNXR2015_i, EC 6.2.1.3
   diphosphate(3-) + AMP + linoleoyl-CoA(4-) <=> CoA + linoleate + ATP  (intracellular)
   Genes: MetaCyc_GI0T_1606_MONOMER

64. MNXR24017_i, EC 2.7.7.73
   diphosphate(3-) + a carboxy-adenylated-[ThiS sulfur-carrier protein] <=> a ThiS sulfur-carrier protein + ATP  (intracellular)

65. MNXR24802_i, EC 2.8.1.10
   2-iminoacetate + 1-deoxy-D-xylulose 5-phosphate(2-) + a thiocarboxy-adenylated-[ThiS-Protein] <=> a ThiS sulfur-carrier protein + 2 H2O + (R,Z)- 2-(2-carboxy-4-methylthiazol-5(2H)-ylidene)ethyl phosphate  (intracellular)
   Genes: MetaCyc_GI0T_1104_MONOMER

66. MNXR62641_i, EC 2.5.1.3
   2 H(+) + 2-Methyl-4-amino-5-hydroxymethylpyrimidine diphosphate + (R,Z)- 2-(2-carboxy-4-methylthiazol-5(2H)-ylidene)ethyl phosphate <=> diphosphate(3-) + CO(2) + thiamine(1+) monophosphate(2-)  (intracellular)
   Genes: MetaCyc_GI0T_261_MONOMER or MetaCyc_GI0T_1105_MONOMER

67. 2-Oxoglutarate dehydrogenase complex, EC 1.2.1.52, 1.2.4.2, 1.8.1.4, 2.3.1.61
   CoA + 2-oxoglutarate + NAD(+) <=> NADH(2-) + CO(2) + succinyl-CoA(5-)  (intracellular)
   Genes: APA42C_07660 or APA42C_07670 or APA42C_07680 or APA42C_12150

68. 2-oxoglutarate:[dihydrolipoyllysine-residue succinyltransferase]-lipoyllysine 2-oxidoreductase (decarboxylating, acceptor-succinylating), EC 1.2.4.2
   2 H(+) + 2-oxoglutarate + Enzyme N6-(lipoyl)lysine <=> CO(2) + [Dihydrolipoyllysine-residue succinyltransferase] S-succinyldihydrolipoyllysine  (intracellular)
   Genes: APA42C_07660 or APA42C_07670 or APA42C_07680 or APA42C_12150

69. R09094
   H(+) + formate <=> CO(2) + H2  (intracellular)
   Genes: APA42C_14840 or APA42C_14850 or APA42C_14860 or MetaCyc_GI0T_1638_MONOMER

70. RXN-13158.c, EC 1.1.1.85
   NAD(+) + (2R,3S)-3-isopropylmalate(2-) <=> NADH(2-) + CO(2) + 4-methyl-2-oxopentanoate  (intracellular)
   Genes: APA42C_17110 or MetaCyc_GI0T_1713_MONOMER

71. MNXR22907_i, EC 4.1.1.1
   H(+) + 4-methyl-2-oxopentanoate <=> CO(2) + 3-methylbutanal  (intracellular)
   Genes: MetaCyc_GI0T_2353_MONOMER

72. 3-Methylbutanol:NAD(P) oxidoreductase, EC 1.1.1.1, 1.1.1.265
   H(+) + NADH(2-) + 3-methylbutanal <=> isoamylol + NAD(+)  (intracellular)
   Genes: MetaCyc_GI0T_2896_MONOMER or MetaCyc_GI0T_2743_MONOMER or MetaCyc_GI0T_25_MONOMER or MetaCyc_GI0T_86_MONOMER or MetaCyc_GI0T_87_MONOMER or MetaCyc_GI0T_325_MONOMER or MetaCyc_GI0T_465_MONOMER or MetaCyc_GI0T_707_MONOMER or MetaCyc_GI0T_859_MONOMER or MetaCyc_GI0T_1272_MONOMER or MetaCyc_GI0T_1392_MONOMER or MetaCyc_GI0T_1564_MONOMER or MetaCyc_GI0T_2214_MONOMER or MetaCyc_GI0T_2326_MONOMER or MetaCyc_GI0T_2488_MONOMER

73. L-Histidinol:NAD+ oxidoreductase, EC 1.1.1.23
   3 H(+) + 2 NADH(2-) + L-histidine zwitterion <=> L-histidinol(1+) + H2O + 2 NAD(+)  (intracellular)
   Genes: APA42C_19890 or MetaCyc_GI0T_1991_MONOMER

74. MNXR22914_i, EC 1.1.1.1
   H(+) + NADH(2-) + 3-methylthiopropanal <=> 3-methylthiopropanol + NAD(+)  (intracellular)
   Genes: MetaCyc_GI0T_2896_MONOMER or MetaCyc_GI0T_2743_MONOMER or MetaCyc_GI0T_25_MONOMER or MetaCyc_GI0T_86_MONOMER or MetaCyc_GI0T_87_MONOMER or MetaCyc_GI0T_325_MONOMER or MetaCyc_GI0T_465_MONOMER or MetaCyc_GI0T_707_MONOMER or MetaCyc_GI0T_859_MONOMER or MetaCyc_GI0T_1272_MONOMER or MetaCyc_GI0T_1392_MONOMER or MetaCyc_GI0T_1564_MONOMER or MetaCyc_GI0T_2214_MONOMER or MetaCyc_GI0T_2326_MONOMER or MetaCyc_GI0T_2488_MONOMER

75. RXN66-478
   phytol + NAD(+) <=> phytenal: C20H38O + NADH(2-) + H(+)  (intracellular)
   Genes: MetaCyc_GI0T_2896_MONOMER or MetaCyc_GI0T_2743_MONOMER or MetaCyc_GI0T_25_MONOMER or MetaCyc_GI0T_86_MONOMER or MetaCyc_GI0T_87_MONOMER or MetaCyc_GI0T_325_MONOMER or MetaCyc_GI0T_465_MONOMER or MetaCyc_GI0T_707_MONOMER or MetaCyc_GI0T_859_MONOMER or MetaCyc_GI0T_1272_MONOMER or MetaCyc_GI0T_1392_MONOMER or MetaCyc_GI0T_1564_MONOMER or MetaCyc_GI0T_2214_MONOMER or MetaCyc_GI0T_2326_MONOMER or MetaCyc_GI0T_2488_MONOMER

76. Dihydrolipoamide:NAD+ oxidoreductase, EC 1.8.1.4
   H(+) + NADH(2-) + lipoamide <=> (R)-dihydrolipoamide + NAD(+)  (intracellular)
   Genes: MetaCyc_GI0T_768_MONOMER or MetaCyc_GI0T_1217_MONOMER

77. MNXR61444_i, EC 1.1.1.211, 1.1.1.35
   H(+) + NADH(2-) + 3-oxo-fatty acyl-CoA(4-) <=> a (3S)-3-hydroxyacyl-CoA + NAD(+)  (intracellular)

78. MNXR20333_i, EC 4.2.1.17, 4.2.1.74
   H2O + a trans-2-enoyl-CoA <=> a (3S)-3-hydroxyacyl-CoA  (intracellular)

79. MNXR20609_i, EC 5.1.2.3
   a (3R)-3-hydroxyacyl-CoA <=> a (3S)-3-hydroxyacyl-CoA  (intracellular)

80. MNXR20330_i, EC 1.3.1.9
   H(+) + NADH(2-) + a trans-2-enoyl-[acyl-carrier protein] <=> a 2,3,4-saturated fatty acyl-[acp] + NAD(+)  (intracellular)

81. MNXR36837_i, EC 2.3.1.41
   CO(2) + a 3-oxoacyl-[acp] + holo-[acyl-carrier protein] <=> a 2,3,4-saturated fatty acyl-[acp] + a malonyl-[acp]  (intracellular)
   Genes: MetaCyc_GI0T_1175_MONOMER or MetaCyc_GI0T_1702_MONOMER

82. MNXR63931_i, EC 2.3.1.51
   a 1,2-diacylglycerol-3-phosphate + holo-[acyl-carrier protein] <=> 1-acyl-sn-glycerol 3-phosphate + a 2,3,4-saturated fatty acyl-[acp]  (intracellular)

83. acyl-ACP:sn-glycerol-3-phosphate 1-O-acyltransferase, EC 2.3.1.15
   sn-glycerol 3-phosphate(2-) + acyl-[acyl-carrier protein] <=> 1-acyl-sn-glycerol 3-phosphate + holo-[acyl-carrier protein]  (intracellular)
   Genes: MetaCyc_GI0T_1703_MONOMER

84. acyl-ACP:1-acyl-sn-glycerol-3-phosphate 2-O-acyltransferase, EC 2.3.1.51
   a 1,2-diacylglycerol-3-phosphate + holo-[acyl-carrier protein] <=> 1-acyl-sn-glycerol 3-phosphate + acyl-[acyl-carrier protein]  (intracellular)
   Genes: MetaCyc_GI0T_772_MONOMER or MetaCyc_GI0T_1081_MONOMER

85. RXN-13834
   acyl-[acyl-carrier protein] + 2 a reduced flavodoxin + 3 dioxygen <=> a pimelyl-[acp] + an n-alkanal + 2 an oxidized flavodoxin + 3 H2O + H(+)  (intracellular)

86. MNXR21513_i, EC 3.1.1.85
   H(+) + a pimelyl-[acp] + methanol <=> a pimelyl-[acp] methyl ester + H2O  (intracellular)

87. MNXR21512_i, EC 1.3.1.10
   H(+) + an enoylpimelyl-[acp] methyl ester + NADPH <=> a pimelyl-[acp] methyl ester + NADP(+)  (intracellular)
   Genes: MetaCyc_GI0T_1130_MONOMER or MetaCyc_GI0T_1154_MONOMER or MetaCyc_GI0T_1516_MONOMER

88. MNXR24132_i, EC 1.3.1.10
   H(+) + a trans-Δ3-cis-Δ5-dodecenoyl-[acp] + NADPH <=> a cis-Δ5-dodecenoyl-[acp] + NADP(+)  (intracellular)
   Genes: MetaCyc_GI0T_1130_MONOMER or MetaCyc_GI0T_1154_MONOMER or MetaCyc_GI0T_1516_MONOMER

89. MNXR37315_i, EC 2.3.1.41
   a 3-oxo-cis-Δ7-tetradecenoyl-[acp] + CO(2) + holo-[acyl-carrier protein] <=> a cis-Δ5-dodecenoyl-[acp] + a malonyl-[acp]  (intracellular)

90. MNXR62388_i, EC 2.3.1.180
   a 3-oxo-glutaryl-[acp] methyl ester + CoA + CO(2) <=> a malonyl-[acp] + malonyl-CoA methyl ester  (intracellular)

91. MNXR62017_i, EC 2.3.1.39
   H(+) + holo-[acyl-carrier protein] + malonyl-CoA <=> CoA + a malonyl-[acp]  (intracellular)
   Genes: MetaCyc_GI0T_1178_MONOMER

92. MNXR37413_i, EC 2.3.1.41
   a 3-oxo-pimelyl-[acp] methyl ester + CO(2) + holo-[acyl-carrier protein] <=> a glutaryl-[acp] methyl ester + a malonyl-[acp]  (intracellular)

93. MNXR21508_i, EC 1.3.1.10
   H(+) + an enoylglutaryl-[acp] methyl ester + NADPH <=> a glutaryl-[acp] methyl ester + NADP(+)  (intracellular)
   Genes: MetaCyc_GI0T_1130_MONOMER or MetaCyc_GI0T_1154_MONOMER or MetaCyc_GI0T_1516_MONOMER

94. RXN-14014
   (4S)-4-hydroxy-2,3,4,5-tetrahydro-(2S)-dipicolinate + NADPH + H(+) <=> (S)-2,3,4,5-tetrahydrodipicolinate(2-) + NADP(+) + H2O  (intracellular)
   Genes: MetaCyc_GI0T_292_MONOMER

95. MNXR23868_i, EC 1.1.1.100
   H(+) + NADPH + a 3-oxo-octanoyl-[acp] <=> a (R)-3-hydroxyoctanoyl-[acp] + NADP(+)  (intracellular)
   Genes: MetaCyc_GI0T_1177_MONOMER

96. MNXR64075_i, EC 1.1.1.100
   H(+) + a cis,cis-delta11,23-3-oxo-C42:2-[acp] + NADPH <=> a cis,cis-delta11,23-3-hydroxyC42:2-[acp] + NADP(+)  (intracellular)
   Genes: MetaCyc_GI0T_1177_MONOMER

97. MNXR23932_i, EC 1.1.1.100
   H(+) + a 3-oxo-stearoyl-[acp] + NADPH <=> a (R)-3-hydroxystearoyl-[acp] + NADP(+)  (intracellular)

98. MNXR23933_i, EC 4.2.1.59
   a trans-octadec-2-enoyl-[acp] + H2O <=> a (R)-3-hydroxystearoyl-[acp]  (intracellular)

99. RXN3O-5293
   a stearoyl-[acp] + NADP(+) <=> a trans-octadec-2-enoyl-[acp] + NADPH + H(+)  (intracellular)

100. MNXR23934_i, EC 1.3.1.9
   H(+) + NADH(2-) + a trans-octadec-2-enoyl-[acp] <=> a stearoyl-[acp] + NAD(+)  (intracellular)

101. MNXR63775_i, EC 3.1.2.14
   H2O + a stearoyl-[acp] <=> H(+) + stearate + holo-[acyl-carrier protein]  (intracellular)

102. MNXR47463_i, EC 2.3.1.41
   CO(2) + an acetoacetyl-[acp] + holo-[acyl-carrier protein] <=> acetyl-[acyl-carrier protein] + a malonyl-[acp]  (intracellular)
   Genes: MetaCyc_GI0T_1175_MONOMER or MetaCyc_GI0T_1702_MONOMER

103. MNXR19386_i, EC 2.3.1.180
   CoA + CO(2) + an acetoacetyl-[acp] <=> acetyl-CoA(4-) + a malonyl-[acp]  (intracellular)
   Genes: MetaCyc_GI0T_1175_MONOMER or MetaCyc_GI0T_1702_MONOMER

104. MNXR24531_i, EC 2.3.1.41
   CoA + CO(2) + a 3-oxo-behenoyl-[acp] <=> icosanoyl-CoA(4-) + a malonyl-[acp]  (intracellular)
   Genes: MetaCyc_GI0T_1175_MONOMER or MetaCyc_GI0T_1702_MONOMER

105. MNXR37931_i
   a cis-Δ3-decenoyl-[acp] + a malonyl-[acp] <=> a 3-oxo-cis-Δ5-dodecenoyl-[acp] + CO(2) + holo-[acyl-carrier protein]  (intracellular)
   Genes: MetaCyc_GI0T_1175_MONOMER or MetaCyc_GI0T_1702_MONOMER

106. MNXR24130_i, EC 1.1.1.100
   H(+) + a 3-oxo-cis-Δ5-dodecenoyl-[acp] + NADPH <=> a 3R-hydroxy cis Δ5-dodecenoyl-[acp] + NADP(+)  (intracellular)
   Genes: MetaCyc_GI0T_1177_MONOMER

107. MNXR24131_i, EC 4.2.1.59
   a trans-Δ3-cis-Δ5-dodecenoyl-[acp] + H2O <=> a 3R-hydroxy cis Δ5-dodecenoyl-[acp]  (intracellular)

108. MNXR24442_i, EC 1.1.1.100
   NADPH + a 3-oxo-behenoyl-[acp] <=> NADP(+) + a (R)-3-hydroxybehenoyl-[acp]  (intracellular)
   Genes: MetaCyc_GI0T_1177_MONOMER

109. MNXR64080_i, EC 1.1.1.100
   H(+) + a cis-delta5-3-oxo-C24:1-[acp] + NADPH <=> a cis-delta5-3-hydroxyC24:1-[acp] + NADP(+)  (intracellular)

110. MNXR23874_i, EC 1.1.1.100
   H(+) + NADPH + a 3-oxo-dodecanoyl-[acp] <=> a (R)-3-hydroxydodecanoyl-[acp] + NADP(+)  (intracellular)
   Genes: MetaCyc_GI0T_1177_MONOMER

111. MNXR64011_i, EC 1.1.1.100
   H(+) + a cis,cis-delta13,31-3-oxo-C50:2-[acp] + NADPH <=> a cis,cis-delta13,31-3-hydroxy C50:2-[acp] + NADP(+)  (intracellular)
   Genes: MetaCyc_GI0T_1177_MONOMER

112. MNXR64056_i, EC 1.1.1.100
   H(+) + a cis,cis-delta7,25-3-oxo-C44:2-[acp] + NADPH <=> a cis,cis-delta7,25-3-hydroxyC44:2-[acp] + NADP(+)  (intracellular)
   Genes: MetaCyc_GI0T_1177_MONOMER

113. MNXR1262_i
   H(+) + cobalt-precorrin-6A + NADPH <=> cobalt-precorrin-6B + NADP(+)  (intracellular)
   Genes: MetaCyc_GI0T_1454_MONOMER

114. MNXR17541_i, EC 2.1.1.-
   H(+) + S-adenosyl-L-homocysteine + cobalt-precorrin-7 <=> S-adenosyl-L-methionine + cobalt-precorrin-6B  (intracellular)
   Genes: MetaCyc_GI0T_1453_MONOMER

115. MNXR1632_i, EC 2.1.1.64
   H(+) + S-adenosyl-L-homocysteine + ubiquinol-8 <=> S-adenosyl-L-methionine + 3-demethylubiquinol-8  (intracellular)
   Genes: MetaCyc_GI0T_1128_MONOMER

116. MNXR62055_i, EC 1.14.-.-
   H2O + 3-demethylubiquinol-8 + an oxidized electron acceptor <=> 5-methoxy-2-methyl-3-octaprenylhydroquinone + AH2 + dioxygen  (intracellular)
   Genes: MetaCyc_GI0T_1775_MONOMER

117. MNXR36762_i, EC 2.1.1.201
   H(+) + 5-methoxy-2-methyl-3-octaprenylhydroquinone + S-adenosyl-L-homocysteine <=> S-adenosyl-L-methionine + 6-methoxy-2-octaprenylhydroquinone  (intracellular)
   Genes: MetaCyc_GI0T_1237_MONOMER

118. MNXR36761_i, EC 1.14.13.-
   H2O + NADP(+) + 6-methoxy-2-octaprenylhydroquinone <=> H(+) + 2-methoxy-6-(all-trans-octaprenyl)phenol + dioxygen + NADPH  (intracellular)
   Genes: MetaCyc_GI0T_1775_MONOMER

119. R09996
   dioxygen + dinitrogen <=> 2 nitric oxide  (intracellular)

120. MNXR62051_i, EC 1.7.2.1
   H2O + nitric oxide + ferricytochrome c <=> 2 H(+) + nitrite + a reduced c-type cytochrome  (intracellular)
   Genes: MetaCyc_GI0T_1167_MONOMER

121. MNXR61976_i, EC 1.7.2.-
   H2O + 2 ferricytochrome c + hydroxylamine <=> 5 H(+) + nitrite + 2 a reduced c-type cytochrome  (intracellular)

122. MNXR61471_i, EC 1.7.2.2
   7 H(+) + nitrite + 6 a reduced c-type cytochrome <=> NH4(+) + 2 H2O + 6 ferricytochrome c  (intracellular)
   Genes: MetaCyc_GI0T_1167_MONOMER

123. MNXR61915_i, EC 1.11.1.5
   2 H2O + 2 ferricytochrome c <=> 2 a reduced c-type cytochrome + hydrogen peroxide  (intracellular)
   Genes: MetaCyc_GI0T_803_MONOMER

124. MNXR61914_i, EC 1.9.3.1
   2 H2O + 4 ferricytochrome c <=> 4 a reduced c-type cytochrome + dioxygen  (intracellular)
   Genes: MetaCyc_GI0T_1685_MONOMER

125. MNXR63084_i
   a reduced c-type cytochrome + an oxidized cytochrome c554 <=> a reduced cytochrome c554 + ferricytochrome c  (intracellular)

126. MNXR63083_i, EC 1.7.2.-
   3 H(+) + a reduced c-type cytochrome + nitric oxide <=> ferricytochrome c + hydroxylamine  (intracellular)

127. MNXR62554_i, EC 1.7.2.4
   H2O + 2 ferricytochrome c + dinitrogen <=> 2 H(+) + 2 a reduced c-type cytochrome + dinitrogen oxide  (intracellular)

128. MNXR62050_i, EC 1.7.2.5
   H2O + 2 ferricytochrome c + dinitrogen oxide <=> 2 H(+) + 2 a reduced c-type cytochrome + 2 nitric oxide  (intracellular)

129. MNXR22557_i
   pyruvate + hydroxylamine <=> H2O + pyruvate oxime  (intracellular)

130. 2-oxoglutarate:oxygen oxidoreductase (decarboxylating, ethylene-forming), EC 1.13.12.19
   2 H(+) + 2-oxoglutarate + dioxygen <=> 3 CO(2) + H2O + ethene  (intracellular)

131. MNXR62620_i
   2 CO(2) + methanethiol + ethene <=> 4-methylthio-2-oxobutanoate + hydroxyl  (intracellular)

132. MNXR62372_i
   H(+) + 8-oxo-dGTP <=> dGTP(3-) + hydroxyl  (intracellular)

133. MNXR62371_i
   H(+) + 8-oxo-GTP <=> GTP + hydroxyl  (intracellular)

134. MNXR62621_i
   H(+) + Fe(2+) + hydrogen peroxide <=> Fe(3+) + H2O + hydroxyl  (intracellular)

135. MNXR22215_i
   2 Fe(2+) + 2 dioxygen <=> 2 Fe(3+) + 2 superoxide  (intracellular)

136. superoxide:superoxide oxidoreductase, EC 1.15.1.1
   2 H(+) + 2 superoxide <=> hydrogen peroxide + dioxygen  (intracellular)
   Genes: MetaCyc_GI0T_1746_MONOMER

137. MNXR22261_i, EC 1.4.3.19
   H(+) + 2-iminoacetate + hydrogen peroxide <=> glycine + dioxygen  (intracellular)
   Genes: MetaCyc_GI0T_2503_MONOMER

138. MNXR61836_i, EC 2.3.1.37
   H(+) + glycine + succinyl-CoA <=> CoA + CO(2) + 5-aminolevulinate  (intracellular)
   Genes: MetaCyc_GI0T_41_MONOMER

139. MNXR9219_i, EC 2.1.1.196
   2 H(+) + S-adenosyl-L-methionine + cobalt-precorrin-7 <=> CO(2) + S-adenosyl-L-homocysteine + cobalt-precorrin-8x  (intracellular)
   Genes: MetaCyc_GI0T_1453_MONOMER

140. MNXR37818_i
   cobalt-precorrin-8x <=> cobyrinate  (intracellular)
   Genes: MetaCyc_GI0T_1457_MONOMER

141. MNXR63614_i, EC 6.3.5.11
   2 H2O + 2 ATP + 2 L-glutamine zwitterion + cobyrinate <=> 3 H(+) + 2 ADP + 2 L-glutamate + 2 phosphate + cob(II)yrinic acid a,c diamide(4-)  (intracellular)
   Genes: MetaCyc_GI0T_2255_MONOMER

142. MNXR62101_i, EC 1.16.8.1
   3 H(+) + flavin mononucleotide + 2 cob(I)yrinate a,c-diamide <=> FMNH2 + 2 cob(II)yrinic acid a,c diamide(4-)  (intracellular)
   Genes: MetaCyc_GI0T_2251_MONOMER

143. MNXR55407_i, EC 1.14.14.5
   H(+) + butanal + H2O + flavin mononucleotide + HSO(3)(-) <=> FMNH2 + dioxygen + butane-1-sulfonate  (intracellular)
   Genes: MetaCyc_GI0T_1418_MONOMER

144. MNXR55404_i, EC 1.14.14.5
   H(+) + H2O + glycolaldehyde + flavin mononucleotide + HSO(3)(-) <=> 2-hydroxyethane-1-sulfonate + FMNH2 + dioxygen  (intracellular)
   Genes: MetaCyc_GI0T_1418_MONOMER

145. MNXR23444_i, EC 1.14.99.40
   H(+) + NADH(2-) + FMNH2 + dioxygen <=> 5,6-dimethylbenzimidazole + D-erythrose 4-phosphate(2-) + unknown + NAD(+)  (intracellular)
   Genes: MetaCyc_GI0T_2251_MONOMER

146. acetyl-CoA:acetoin O-acetyltransferase, EC 2.3.1.190
   H(+) + NADH(2-) + acetyl-CoA(4-) + acetaldehyde <=> CoA + acetoin + NAD(+)  (intracellular)
   Genes: MetaCyc_GI0T_594_MONOMER

147. MNXR24604_i
   2 acetaldehyde <=> acetoin  (intracellular)
   Genes: MetaCyc_GI0T_2353_MONOMER